Metabolic pathways - Streptomyces rimosus (part 7 of 10)
KEGG pathway srim01100
Organism: Streptomyces rimosus (Prokaryotes > Bacteria > Actinomycetota > Streptomyces)
Projected from a reference pathway through KEGG orthologs, so not all of it need apply to this organism.
Only part of this genome's gene assignments is listed here.

[Further reactions]
3-Sulfinylpyruvate <=> 3-Sulfino-L-alanine. 3-Sulfino-L-alanine + 2-Oxoglutarate <=> 3-Sulfinylpyruvate + L-Glutamate (R02619, EC 2.6.1.1). Catalysed by aspartate aminotransferase: CP984_22120.
L-Cysteine + [Enzyme]-cysteine <=> [Enzyme]-S-sulfanylcysteine. [Enzyme]-cysteine + L-Cysteine <=> [Enzyme]-S-sulfanylcysteine + L-Alanine (R07460, EC 2.8.1.7). Catalysed by cysteine desulfurase: CP984_11735, CP984_30110.
3-Sulfino-L-alanine <=> Hypotaurine. 3-Sulfino-L-alanine <=> Hypotaurine + CO2 (R02466, EC 4.1.1.15). Catalysed by glutamate decarboxylase: CP984_17345.
Taurine <=> L-Cysteate. L-Cysteate <=> Taurine + CO2 (R01682, EC 4.1.1.15). Catalysed by glutamate decarboxylase: CP984_17345.
Taurine <=> Sulfoacetaldehyde. Taurine + 2-Oxoglutarate <=> Sulfoacetaldehyde + L-Glutamate (R01684, EC 2.6.1.55). Catalysed by taurine---2-oxoglutarate transaminase: CP984_20875.
Mercaptopyruvate <=> L-Cysteine. L-Cysteine + 2-Oxoglutarate <=> Mercaptopyruvate + Glutamate (R00896, EC 2.6.1.1). Catalysed by aspartate aminotransferase: CP984_22120.
Phosphoenolpyruvate <=> Pyruvate. Nucleoside triphosphate + Pyruvate <=> NDP + Phosphoenolpyruvate (R02320, EC 2.7.1.40). Catalysed by pyruvate kinase: pyk.
Phosphoenolpyruvate <=> Enolpyruvoyl-2-diphospho-5'-guanosine. Phosphoenolpyruvate + GTP <=> Enolpyruvoyl-2-diphospho-5'-guanosine + Diphosphate (R12646, EC 2.7.7.105). Catalysed by 2-phospho-L-lactate/phosphoenolpyruvate guanylyltransferase: cofC.
Enolpyruvoyl-2-diphospho-5'-guanosine <=> Dehydro coenzyme F420-0. Enolpyruvoyl-2-diphospho-5'-guanosine + 7,8-Didemethyl-8-hydroxy-5-deazariboflavin <=> GMP + Dehydro coenzyme F420-0 (R12648, EC 2.7.8.28). Catalysed by LPPG:FO 2-phospho-L-lactate transferase: CP984_24930.
Dehydro coenzyme F420-0 <=> Coenzyme F420-0. Coenzyme F420-0 + FMN <=> Dehydro coenzyme F420-0 + Reduced FMN (R12720, EC 1.3.8.17). Catalysed by dehydro coenzyme F420 reductase / coenzyme F420-0:L-glutamate ligase / coenzyme F420-1:gamma-L-glutamate ligase: CP984_24925.
Oxaloacetate <=> L-Aspartate. L-Aspartate + H2O + Oxygen <=> Oxaloacetate + Ammonia + Hydrogen peroxide (R00357, EC 1.4.3.16). Catalysed by L-aspartate oxidase: CP984_17105.
2-Oxoglutarate <=> Succinyl-CoA. 2-Oxoglutarate + CoA + NAD+ <=> Succinyl-CoA + CO2 + NADH + H+ (R08549, EC 1.2.1.105). Catalysed by dihydrolipoyl dehydrogenase: lpdA; multifunctional 2-oxoglutarate metabolism enzyme: CP984_12840.
D-Glutamate <=> D-Glutamine. D-Glutamine + H2O <=> D-Glutamate + Ammonia (R01579, EC 3.5.1.2). Catalysed by glutaminase: CP984_13130; phosphoribosylformylglycinamidine synthase subunit PurQ / glutaminase: purQ.
(3S)-Citramalyl-CoA <=> (S)-2-Methylmalate. Succinyl-CoA + (S)-2-Methylmalate <=> Succinate + (3S)-Citramalyl-CoA (R03154, EC 2.8.3.22). Catalysed by itaconate CoA-transferase: CP984_32645.
trans,trans-Farnesyl diphosphate <=> (1E,4S,5E,7R)-Germacra-1(10),5-dien-11-ol. trans,trans-Farnesyl diphosphate + H2O <=> (1E,4S,5E,7R)-Germacra-1(10),5-dien-11-ol + Diphosphate (R07647, EC 4.2.3.22). Catalysed by germacradienol/geosmin synthase: CP984_29865.
5'-Methylthioadenosine <=> 5'-S-Methyl-5'-thioinosine. 5'-Methylthioadenosine + H2O <=> 5'-S-Methyl-5'-thioinosine + Ammonia (R09660, EC 3.5.4.31). Catalysed by 5-methylthioadenosine/S-adenosylhomocysteine deaminase: CP984_33165.
2-Methylpropanoyl-CoA <=> 2-Methylprop-2-enoyl-CoA. 2-Methylpropanoyl-CoA + Acceptor <=> 2-Methylprop-2-enoyl-CoA + Reduced acceptor (R02661, EC 1.3.8.1, 1.3.8.5, 1.3.8.7). Catalysed by butyryl-CoA dehydrogenase: CP984_32735; acyl-CoA dehydrogenase: CP984_08905, CP984_32810, CP984_39675; short-chain 2-methylacyl-CoA dehydrogenase: CP984_26170.
2-Methylprop-2-enoyl-CoA <=> (S)-3-Hydroxyisobutyryl-CoA. 2-Methylprop-2-enoyl-CoA + H2O <=> (S)-3-Hydroxyisobutyryl-CoA (R04224, EC 4.2.1.17). Catalysed by enoyl-CoA hydratase: CP984_08895, CP984_11930; 3-hydroxyacyl-CoA dehydrogenase / enoyl-CoA hydratase / 3-hydroxybutyryl-CoA epimerase: CP984_05940.
(S)-3-Hydroxyisobutyrate <=> (S)-Methylmalonate semialdehyde. (S)-3-Hydroxyisobutyrate + NAD+ <=> (S)-Methylmalonate semialdehyde + NADH + H+ (R05066, EC 1.1.1.31). Catalysed by 3-hydroxyisobutyrate dehydrogenase: mmsB (CP984_08890), CP984_28090.
(S)-Methylmalonate semialdehyde <=> Propanoyl-CoA. (S)-Methylmalonate semialdehyde + CoA + NAD+ <=> Propanoyl-CoA + CO2 + NADH + H+ (R00935, EC 1.2.1.27). Catalysed by malonate-semialdehyde dehydrogenase (acetylating) / methylmalonate-semialdehyde dehydrogenase: mmsA.
(S)-Methylmalonate semialdehyde <=> Methylmalonate. (S)-Methylmalonate semialdehyde + NAD+ + H2O <=> Methylmalonate + NADH + H+ (R03869, EC 1.2.1.3). Catalysed by aldehyde dehydrogenase (NAD+): CP984_05205, CP984_14720, CP984_17370, CP984_28610, CP984_32695, CP984_38255.
(S)-Methylmalonate semialdehyde <=> L-3-Aminoisobutanoate. L-3-Aminoisobutanoate + 2-Oxoglutarate <=> (S)-Methylmalonate semialdehyde + L-Glutamate (R04188, EC 2.6.1.22). Catalysed by 4-aminobutyrate aminotransferase / (S)-3-amino-2-methylpropionate transaminase / 5-aminovalerate transaminase: gabT.
2-Methylpropanoyl-CoA <=> [Dihydrolipoyllysine-residue (2-methylpropanoyl)transferase] S-(2-methylpropanoyl)dihydrolipoyllysine. 2-Methylpropanoyl-CoA + Enzyme N6-(dihydrolipoyl)lysine <=> CoA + [Dihydrolipoyllysine-residue (2-methylpropanoyl)transferase] S-(2-methylpropanoyl)dihydrolipoyllysine (R02662, EC 2.3.1.168). Catalysed by 2-oxoisovalerate dehydrogenase E2 component (dihydrolipoyl transacylase): CP984_19955, CP984_20025.
Phenylpyruvate <=> 2-Hydroxyphenylacetate. Phenylpyruvate + Oxygen <=> 2-Hydroxyphenylacetate + CO2 (R01372, EC 1.13.11.27). Catalysed by 4-hydroxyphenylpyruvate dioxygenase: hppD.
2-Phenylacetamide <=> Phenylacetic acid. 2-Phenylacetamide + H2O <=> Phenylacetic acid + Ammonia (R02540, EC 3.5.1.4). Catalysed by amidase: CP984_07390, CP984_10080, CP984_18305, CP984_32755, CP984_37350, CP984_39385.
Maleylpyruvate <=> 3-Fumarylpyruvate (R03868, EC 5.2.1.4). Catalysed by maleylpyruvate isomerase: CP984_31190, CP984_37535.
L-Tyrosine + 3,4-Dihydroxy-L-phenylalanine <=> Dopaquinone. 3,4-Dihydroxy-L-phenylalanine + L-Tyrosine + Oxygen <=> Dopaquinone + 3,4-Dihydroxy-L-phenylalanine + H2O (R02078, EC 1.14.18.1). Catalysed by tyrosinase: CP984_07200.
3-(4-Hydroxyphenyl)pyruvate <=> (S)-4-Hydroxymandelate. 3-(4-Hydroxyphenyl)pyruvate + Oxygen <=> (S)-4-Hydroxymandelate + CO2 (R06632, EC 1.13.11.46). Catalysed by 4-hydroxymandelate synthase: hppD (CP984_06500).
(S)-4-Hydroxymandelate <=> 4-Hydroxyphenylglyoxylate. (S)-4-Hydroxymandelate + Oxygen <=> 4-Hydroxyphenylglyoxylate + Hydrogen peroxide (R06633, EC 1.1.3.46). Catalysed by 4-hydroxymandelate oxidase: CP984_06505, CP984_27455, CP984_39205.
4-Hydroxyphenylglyoxylate <=> L-4-Hydroxyphenylglycine. 4-Hydroxyphenylglyoxylate + L-Tyrosine <=> L-4-Hydroxyphenylglycine + 3-(4-Hydroxyphenyl)pyruvate (R06626, EC 2.6.1.103). Catalysed by (S)-3,5-dihydroxyphenylglycine transaminase: CP984_06495.
Mandelonitrile <=> Prunasin. Prunasin + H2O <=> Mandelonitrile + D-Glucose (R02558, EC 3.2.1.21). Catalysed by beta-glucosidase: CP984_28065; beta-glucosidase: CP984_26085, CP984_27480.
Prunasin <=> Amygdalin. Prunasin + D-Glucose <=> Amygdalin + H2O (R02985, EC 3.2.1.21). Catalysed by beta-glucosidase: CP984_28065; beta-glucosidase: CP984_26085, CP984_27480.
Quercetin <=> Isoquercitrin. Isoquercitrin + H2O <=> Quercetin + beta-D-Glucose (R13065, EC 3.2.1.21). Catalysed by beta-glucosidase: CP984_28065; beta-glucosidase: CP984_26085, CP984_27480.
Itaconate <=> Itaconyl-CoA. ATP + Itaconate + CoA <=> ADP + Orthophosphate + Itaconyl-CoA (R02404, EC 6.2.1.5). Catalysed by succinyl-CoA synthetase alpha subunit: sucD; succinyl-CoA synthetase beta subunit: CP984_15370.
Itaconate <=> Itaconyl-CoA. Succinyl-CoA + Itaconate <=> Succinate + Itaconyl-CoA (R02407, EC 2.8.3.-). Catalysed by itaconate CoA-transferase: CP984_32645.
2-Deoxy-5-keto-D-gluconic acid 6-phosphate <=> 2-Deoxy-5-keto-D-gluconic acid. 2-Deoxy-5-keto-D-gluconic acid + ATP <=> 2-Deoxy-5-keto-D-gluconic acid 6-phosphate + ADP (R05661, EC 2.7.1.92). Catalysed by 5-dehydro-2-deoxygluconokinase: iolC (CP984_26405).
D-Fructose 6-phosphate <=> D-Fructose 1,6-bisphosphate. Diphosphate + D-Fructose 6-phosphate <=> Orthophosphate + D-Fructose 1,6-bisphosphate (R00764, EC 2.7.1.90). Catalysed by ATP-dependent phosphofructokinase / diphosphate-dependent phosphofructokinase: CP984_12175, CP984_30280, CP984_37730.
D-Ribulose 5-phosphate <=> D-Ribulose. ATP + D-Ribulose <=> ADP + D-Ribulose 5-phosphate (R01526, EC 2.7.1.47). Catalysed by D-ribulokinase: CP984_04755.
GTP <=> Guanosine 3'-diphosphate 5'-triphosphate. ATP + GTP <=> AMP + Guanosine 3'-diphosphate 5'-triphosphate (R00429, EC 2.7.6.5). Catalysed by GTP diphosphokinase / guanosine-3',5'-bis(diphosphate) 3'-diphosphatase: CP984_10160, CP984_34105.
Guanosine 3'-diphosphate 5'-triphosphate <=> Guanosine 3',5'-bis(diphosphate). Guanosine 3'-diphosphate 5'-triphosphate + H2O <=> Guanosine 3',5'-bis(diphosphate) + Orthophosphate (R03409, EC 3.6.1.11, 3.6.1.40). Catalysed by exopolyphosphatase / guanosine-5'-triphosphate,3'-diphosphate pyrophosphatase: CP984_16950, CP984_24515, CP984_36520.
Guanosine 3',5'-bis(diphosphate) <=> GDP. Guanosine 3',5'-bis(diphosphate) + H2O <=> GDP + Diphosphate (R00336, EC 3.1.7.2). Catalysed by GTP diphosphokinase / guanosine-3',5'-bis(diphosphate) 3'-diphosphatase: CP984_10160, CP984_34105.
GDP <=> GTP. GTP + Pyruvate <=> GDP + Phosphoenolpyruvate (R00430, EC 2.7.1.40). Catalysed by pyruvate kinase: pyk.
GTP <=> 3',5'-Cyclic GMP. GTP <=> 3',5'-Cyclic GMP + Diphosphate (R00434, EC 4.6.1.1). Catalysed by adenylate cyclase: CP984_14580; adenylate cyclase, class 2: CP984_14350.
Guanine <=> GMP. GMP + Diphosphate <=> Guanine + 5-Phospho-alpha-D-ribose 1-diphosphate (R01229, EC 2.4.2.8). Catalysed by hypoxanthine phosphoribosyltransferase: hpt (CP984_17260).
Xanthine <=> Xanthosine 5'-phosphate. Xanthosine 5'-phosphate + Diphosphate <=> Xanthine + 5-Phospho-alpha-D-ribose 1-diphosphate (R02142, EC 2.4.2.8). Catalysed by hypoxanthine phosphoribosyltransferase: hpt.
Xanthosine 5'-phosphate <=> Xanthosine. Xanthosine 5'-phosphate + H2O <=> Xanthosine + Orthophosphate (R02719, EC 3.1.3.5). Catalysed by 5'-nucleotidase: CP984_16420, CP984_33795; 5'-nucleotidase: CP984_25865.
Xanthosine <=> Xanthine. Xanthosine + Orthophosphate <=> Xanthine + alpha-D-Ribose 1-phosphate (R02297, EC 2.4.2.1). Catalysed by purine-nucleoside phosphorylase: CP984_14680.
dGTP <=> dGMP. dGTP + H2O <=> dGMP + Diphosphate (R01855, EC 3.6.1.-). Catalysed by XTP/dITP diphosphohydrolase: rdgB (CP984_25665).
dGTP <=> Deoxyguanosine. dGTP + H2O <=> Deoxyguanosine + Triphosphate (R01856, EC 3.1.5.1). Catalysed by dGTPase: CP984_27835.
Deoxyguanosine <=> dGMP. dGMP + H2O <=> Deoxyguanosine + Orthophosphate (R01968, EC 3.1.3.5). Catalysed by 5'-nucleotidase: CP984_16420, CP984_33795; 5'-nucleotidase: CP984_25865.
Deoxyguanosine <=> Guanine. Deoxyguanosine + Orthophosphate <=> Guanine + 2-Deoxy-D-ribose 1-phosphate (R01969, EC 2.4.2.1). Catalysed by purine-nucleoside phosphorylase: CP984_14680.
Tetrahydrofolate <=> 10-Formyltetrahydrofolate. 10-Formyltetrahydrofolate + H2O <=> Formate + Tetrahydrofolate (R00944, EC 3.5.1.10). Catalysed by formyltetrahydrofolate deformylase: purU (CP984_15665).
Folinic acid <=> 5,10-Methenyltetrahydrofolate. ATP + Folinic acid + H+ <=> ADP + Orthophosphate + 5,10-Methenyltetrahydrofolate (R02301, EC 6.3.3.2). Catalysed by 5-formyltetrahydrofolate cyclo-ligase: CP984_23940.
Tetrahydrofolate <=> 10-Formyltetrahydrofolate. L-Methionyl-tRNA + 10-Formyltetrahydrofolate <=> Tetrahydrofolate + N-Formylmethionyl-tRNA (R03940, EC 2.1.2.9). Catalysed by methionyl-tRNA formyltransferase: CP984_34335.
Tetrahydrofolate <=> 5,10-Methenyltetrahydrofolate. 5'-Phosphoribosylglycinamide + 5,10-Methenyltetrahydrofolate + H2O <=> 5'-Phosphoribosyl-N-formylglycinamide + Tetrahydrofolate (R04326, EC 2.1.2.2). Catalysed by phosphoribosylglycinamide formyltransferase 1: CP984_15340.
Methanethiol <=> Hydrogen sulfide. Methanethiol + Oxygen + H2O <=> Hydrogen sulfide + Formaldehyde + Hydrogen peroxide (R01851, EC 1.8.3.4). Catalysed by methanethiol oxidase: CP984_37705.
Thiosulfate <=> Sulfite. Thiosulfate + Cyanide ion <=> Sulfite + Thiocyanate (R01931, EC 2.8.1.1). Catalysed by thiosulfate/3-mercaptopyruvate sulfurtransferase: CP984_09875, CP984_16535.
Adenylyl sulfate <=> P1,P4-Bis(5'-adenosyl)tetraphosphate. Adenylyl sulfate + ATP <=> Sulfate + P1,P4-Bis(5'-adenosyl)tetraphosphate (R01618, EC 2.7.7.53). Catalysed by ATP adenylyltransferase: CP984_34005.
AMP <=> Adenosine. ATP + Adenosine <=> ADP + AMP (R00185, EC 2.7.1.20). Catalysed by adenosine kinase: CP984_30105.
Adenosine <=> Adenine. Adenosine + Orthophosphate <=> Adenine + alpha-D-Ribose 1-phosphate (R01561, EC 2.4.2.1). Catalysed by purine-nucleoside phosphorylase: CP984_14680; purine-nucleoside/S-methyl-5'-thioadenosine phosphorylase / adenosine deaminase: pgeF.
AMP <=> Adenine. AMP + Diphosphate <=> Adenine + 5-Phospho-alpha-D-ribose 1-diphosphate (R00190, EC 2.4.2.7). Catalysed by adenine phosphoribosyltransferase: CP984_30695, CP984_34100.
P1,P4-Bis(5'-adenosyl)tetraphosphate <=> ADP. ADP + ATP <=> Orthophosphate + P1,P4-Bis(5'-adenosyl)tetraphosphate (R00126, EC 2.7.7.53). Catalysed by ATP adenylyltransferase: CP984_34005.
ATP <=> 3',5'-Cyclic AMP. ATP <=> 3',5'-Cyclic AMP + Diphosphate (R00089, EC 4.6.1.1). Catalysed by adenylate cyclase: CP984_14580; adenylate cyclase, class 2: CP984_14350.
dATP <=> dADP. dATP + Pyruvate <=> dADP + Phosphoenolpyruvate (R01138, EC 2.7.1.40). Catalysed by pyruvate kinase: pyk.
dADP <=> dAMP. ATP + dAMP <=> ADP + dADP (R01547, EC 2.7.4.3). Catalysed by adenylate kinase: CP984_22345.
dAMP <=> Deoxyadenosine. dAMP + H2O <=> Deoxyadenosine + Orthophosphate (R02088, EC 3.1.3.5). Catalysed by 5'-nucleotidase: CP984_16420, CP984_33795; 5'-nucleotidase: CP984_25865.
Deoxyadenosine <=> Deoxyinosine. Deoxyadenosine + H2O <=> Deoxyinosine + Ammonia (R02556, EC 3.5.4.4). Catalysed by adenosine deaminase: CP984_14775, CP984_22115, CP984_35300.
Deoxyadenosine <=> Adenine. Deoxyadenosine + Orthophosphate <=> Adenine + 2-Deoxy-D-ribose 1-phosphate (R02557, EC 2.4.2.1). Catalysed by purine-nucleoside phosphorylase: CP984_14680.
Dimethyl sulfone <=> Methanesulfonic acid. Dimethyl sulfone + 2 Reduced FMN + 2 Oxygen <=> Methanesulfonic acid + Formaldehyde + 2 FMN + 2 H2O (R10203, EC 1.14.14.35). Catalysed by dimethylsulfone monooxygenase: sfnG (CP984_06875).
Methanesulfonic acid <=> Sulfite. Methanesulfonic acid + Reduced FMN + Oxygen <=> FMN + Sulfite + H2O + Formaldehyde (R10206, EC 1.14.14.34, 1.14.14.5). Catalysed by FMN reductase: ssuE (CP984_06865); alkanesulfonate monooxygenase: CP984_04355, CP984_06855.
Cob(I)yrinate a,c diamide <=> Adenosyl cobyrinate a,c diamide. Cob(I)yrinate a,c diamide + ATP <=> Adenosyl cobyrinate a,c diamide + Triphosphate (R05220, EC 2.5.1.17). Catalysed by cob(I)alamin adenosyltransferase: CP984_12445; cob(I)alamin adenosyltransferase: cobO.
1-(5'-Phosphoribosyl)-5-amino-4-imidazolecarboxamide <=> 5-Amino-4-imidazolecarboxyamide. 1-(5'-Phosphoribosyl)-5-amino-4-imidazolecarboxamide + Diphosphate <=> 5-Amino-4-imidazolecarboxyamide + 5-Phospho-alpha-D-ribose 1-diphosphate (R04378, EC 2.4.2.7). Catalysed by adenine phosphoribosyltransferase: CP984_30695, CP984_34100.
Inosine <=> Hypoxanthine. Inosine + H2O <=> Hypoxanthine + D-Ribose (R01770, EC 3.2.2.2). Catalysed by inosine/uridine nucleosidase: CP984_37685.
Hypoxanthine <=> Adenine. Adenine + H2O <=> Hypoxanthine + Ammonia (R01244, EC 3.5.4.2). Catalysed by adenine deaminase: CP984_27810.
Hypoxanthine <=> Deoxyinosine. Deoxyinosine + Orthophosphate <=> Hypoxanthine + 2-Deoxy-D-ribose 1-phosphate (R02748, EC 2.4.2.1). Catalysed by purine-nucleoside phosphorylase: CP984_14680.
IMP <=> Hypoxanthine. IMP + Diphosphate <=> Hypoxanthine + 5-Phospho-alpha-D-ribose 1-diphosphate (R01132, EC 2.4.2.8). Catalysed by hypoxanthine phosphoribosyltransferase: hpt.
IMP <=> GMP. IMP + Ammonia + NADP+ <=> GMP + NADPH + H+ (R01134, EC 1.7.1.7). Catalysed by GMP reductase: CP984_34385.
Dimethylallyl diphosphate <=> tRNA containing 6-isopentenyladenosine. Dimethylallyl diphosphate + tRNA adenine <=> Diphosphate + tRNA containing 6-isopentenyladenosine (R01122, EC 2.5.1.75). Catalysed by tRNA dimethylallyltransferase: miaA (CP984_10175).
3-Methyl-2-oxobutanoic acid <=> L-Valine. L-Valine + Pyruvate <=> 3-Methyl-2-oxobutanoic acid + L-Alanine (R01215, EC 2.6.1.66). Catalysed by alanine-synthesizing transaminase: CP984_14400, CP984_35895.
3-Methyl-2-oxobutanoic acid <=> L-Valine. L-Valine + H2O + NAD+ <=> 3-Methyl-2-oxobutanoic acid + Ammonia + NADH + H+ (R01434, EC 1.4.1.23). Catalysed by valine dehydrogenase (NAD+): CP984_21015.
3-Methyl-2-oxobutanoic acid <=> [Dihydrolipoyllysine-residue (2-methylpropanoyl)transferase] S-(2-methylpropanoyl)dihydrolipoyllysine. 3-Methyl-2-oxobutanoic acid + Enzyme N6-(lipoyl)lysine <=> [Dihydrolipoyllysine-residue (2-methylpropanoyl)transferase] S-(2-methylpropanoyl)dihydrolipoyllysine + CO2 (R01701, EC 1.2.4.4). Catalysed by 2-oxoisovalerate dehydrogenase E1 component subunit alpha: pdhA; 2-oxoisovalerate dehydrogenase E1 component subunit beta: CP984_19950, CP984_20020.
2-Oxobutanoate <=> Propanoyl-CoA. 2-Oxobutanoate + CoA <=> Propanoyl-CoA + Formate (R06987, EC 2.3.1.54). Catalysed by formate C-acetyltransferase: pflB.
2-Oxobutanoate <=> 2-(alpha-Hydroxypropyl)thiamine diphosphate. 2-Oxobutanoate + Thiamin diphosphate <=> 2-(alpha-Hydroxypropyl)thiamine diphosphate + CO2 (R10996, EC 1.2.4.4). Catalysed by 2-oxoisovalerate dehydrogenase E1 component subunit alpha: pdhA; 2-oxoisovalerate dehydrogenase E1 component subunit beta: CP984_19950, CP984_20020.
2-(alpha-Hydroxypropyl)thiamine diphosphate <=> Enzyme N6-(S-propyldihydrolipoyl)lysine. 2-(alpha-Hydroxypropyl)thiamine diphosphate + Enzyme N6-(lipoyl)lysine <=> Enzyme N6-(S-propyldihydrolipoyl)lysine + Thiamin diphosphate (R10997, EC 1.2.4.4). Catalysed by 2-oxoisovalerate dehydrogenase E1 component subunit alpha: pdhA; 2-oxoisovalerate dehydrogenase E1 component subunit beta: CP984_19950, CP984_20020.
(S)-3-Methyl-2-oxopentanoic acid <=> [Dihydrolipoyllysine-residue (2-methylpropanoyl)transferase] S-(2-methylbutanoyl)dihydrolipoyllysine. (S)-3-Methyl-2-oxopentanoic acid + Enzyme N6-(lipoyl)lysine <=> [Dihydrolipoyllysine-residue (2-methylpropanoyl)transferase] S-(2-methylbutanoyl)dihydrolipoyllysine + CO2 (R04225, EC 1.2.4.4). Catalysed by 2-oxoisovalerate dehydrogenase E1 component subunit alpha: pdhA; 2-oxoisovalerate dehydrogenase E1 component subunit beta: CP984_19950, CP984_20020.
(S)-2-Methylbutanoyl-CoA <=> [Dihydrolipoyllysine-residue (2-methylpropanoyl)transferase] S-(2-methylbutanoyl)dihydrolipoyllysine. (S)-2-Methylbutanoyl-CoA + Enzyme N6-(dihydrolipoyl)lysine <=> CoA + [Dihydrolipoyllysine-residue (2-methylpropanoyl)transferase] S-(2-methylbutanoyl)dihydrolipoyllysine (R03174, EC 2.3.1.168). Catalysed by 2-oxoisovalerate dehydrogenase E2 component (dihydrolipoyl transacylase): CP984_19955, CP984_20025.
alpha-D-Glucose <=> D-Fructose (R00878, EC 5.3.1.5). Catalysed by xylose isomerase: xylA (CP984_04650).
D-Fructose <=> D-Fructose 6-phosphate. ATP + D-Fructose <=> ADP + D-Fructose 6-phosphate (R00760, EC 2.7.1.4). Catalysed by fructokinase: CP984_31210.
D-Fructose 1-phosphate <=> Glycerone phosphate. D-Fructose 1-phosphate <=> Glycerone phosphate + D-Glyceraldehyde (R02568, EC 4.1.2.13). Catalysed by fructose-bisphosphate aldolase, class II: CP984_06035, CP984_20740.
D-Fructose 1-phosphate <=> D-Fructose 1,6-bisphosphate. ATP + D-Fructose 1-phosphate <=> ADP + D-Fructose 1,6-bisphosphate (R13203, EC 2.7.1.56). Catalysed by 1-phosphofructokinase: pfkB (CP984_23795).
D-Fructose <=> D-Fructose 1-phosphate. Protein N(pi)-phospho-L-histidine + D-Fructose <=> Protein histidine + D-Fructose 1-phosphate (R03232, EC 2.7.1.202). Catalysed by fructose PTS system EIIA component: CP984_08825; fructose PTS system EIIBC or EIIC component: CP984_23800.
alpha-D-Glucose <=> beta-D-Glucose (R01602, EC 5.1.3.3). Catalysed by aldose 1-epimerase: CP984_20730.
beta-D-Glucose <=> beta-D-Glucose 6-phosphate. ATP + beta-D-Glucose <=> ADP + beta-D-Glucose 6-phosphate (R01600, EC 2.7.1.2). Catalysed by glucokinase: CP984_07605, CP984_16145, CP984_18285, CP984_30240, CP984_34695.
beta-D-Glucose <=> beta-D-Glucose 6-phosphate. Polyphosphate + beta-D-Glucose <=> Polyphosphate + beta-D-Glucose 6-phosphate (R02187, EC 2.7.1.63). Catalysed by polyphosphate glucokinase: CP984_14050.
alpha-D-Glucose 6-phosphate <=> alpha-D-Glucose. Protein N(pi)-phospho-L-histidine + D-Glucose <=> Protein histidine + alpha-D-Glucose 6-phosphate (R02738, EC 2.7.1.199). Catalysed by sugar PTS system EIIA component: CP984_35665.
CTP <=> CMP. CTP + H2O <=> CMP + Diphosphate (R00515, EC 3.6.1.-). Catalysed by nucleoside triphosphate pyrophosphatase: CP984_14605.
CMP <=> Cytidine. CMP + H2O <=> Cytidine + Orthophosphate (R00511, EC 3.1.3.5). Catalysed by 5'-nucleotidase: CP984_16420, CP984_33795; 5'-nucleotidase: CP984_25865.
Cytidine <=> Uridine. Cytidine + H2O <=> Uridine + Ammonia (R01878, EC 3.5.4.5). Catalysed by cytidine deaminase: CP984_14820.
Uridine <=> Uracil. Uridine + H2O <=> Uracil + D-Ribose (R01080, EC 3.2.2.3). Catalysed by inosine/uridine nucleosidase: CP984_37685.
Uracil <=> Cytosine. Cytosine + H2O <=> Uracil + Ammonia (R00974, EC 3.5.4.1). Catalysed by cytosine/creatinine deaminase: CP984_22080; cytosine/creatinine deaminase: CP984_21660.
CMP <=> Cytidine. ATP + Cytidine <=> ADP + CMP (R00513, EC 2.7.1.48). Catalysed by uridine kinase: CP984_14735.
CMP <=> Cytidine. UTP + Cytidine <=> UDP + CMP (R00516). Catalysed by uridine kinase: CP984_14735.
CMP <=> Cytidine. GTP + Cytidine <=> GDP + CMP (R00517, EC 2.7.1.48). Catalysed by uridine kinase: CP984_14735.
CMP <=> Cytidine. dATP + Cytidine <=> dADP + CMP (R01548). Catalysed by uridine kinase: CP984_14735.
CMP <=> Cytidine. dGTP + Cytidine <=> dGDP + CMP (R02091). Catalysed by uridine kinase: CP984_14735.
CMP <=> Cytidine. dCTP + Cytidine <=> dCDP + CMP (R02371). Catalysed by uridine kinase: CP984_14735.
CMP <=> Cytidine. dUTP + Cytidine <=> dUDP + CMP (R02372). Catalysed by uridine kinase: CP984_14735.
CDP <=> CMP. ATP + CMP <=> ADP + CDP (R00512, EC 2.7.4.25). Catalysed by CMP/dCMP kinase: CP984_32255.
dCTP <=> dUTP. dCTP + H2O <=> dUTP + Ammonia (R02325, EC 3.5.4.13). Catalysed by dCTP deaminase: CP984_20610.
dUDP <=> dUMP. ATP + dUMP <=> ADP + dUDP (R02098, EC 2.7.4.9). Catalysed by dTMP kinase: CP984_17595.
D-Proline <=> 1-Pyrroline-2-carboxylate. D-Proline + Oxygen <=> 1-Pyrroline-2-carboxylate + Hydrogen peroxide (R02894, EC 1.4.3.3). Catalysed by D-amino-acid oxidase: CP984_05870.
Cadaverine <=> 5-Aminopentanal. Cadaverine + H2O + Oxygen <=> 5-Aminopentanal + Ammonia + Hydrogen peroxide (R06740, EC 1.4.3.21). Catalysed by primary-amine oxidase: CP984_08440, CP984_32870.
L-Serine <=> Dehydroalanine. L-Serine <=> Dehydroalanine + H2O (R00590, EC 4.3.1.17). Catalysed by L-serine dehydratase: CP984_11855.
L-Serine <=> L-Cysteine. L-Serine + Hydrogen sulfide <=> L-Cysteine + H2O (R00891, EC 4.2.1.22). Catalysed by cystathionine beta-synthase: CP984_24610.
L-Serine <=> 5,10-Methylenetetrahydromethanopterin. L-Serine + 5,6,7,8-Tetrahydromethanopterin <=> 5,10-Methylenetetrahydromethanopterin + Glycine + H2O (R09099, EC 2.1.2.1). Catalysed by glycine hydroxymethyltransferase: CP984_11845, CP984_12525, CP984_15095.
D-Glycerate <=> 2-Hydroxy-3-oxopropanoate. D-Glycerate + NAD+ <=> 2-Hydroxy-3-oxopropanoate + NADH + H+ (R01745, EC 1.1.1.60). Catalysed by 2-hydroxy-3-oxopropionate reductase: CP984_07800, CP984_15580, CP984_37795.
D-Glycerate <=> 2-Hydroxy-3-oxopropanoate. D-Glycerate + NADP+ <=> 2-Hydroxy-3-oxopropanoate + NADPH + H+ (R01747, EC 1.1.1.60). Catalysed by 2-hydroxy-3-oxopropionate reductase: CP984_07800, CP984_15580, CP984_37795.
Chitin <=> N-Acetyl-D-glucosamine. Chitin + H2O <=> N-Acetyl-D-glucosamine + Chitin (R01206, EC 3.2.1.14). Catalysed by chitinase: CP984_01205, CP984_02270, CP984_12465, CP984_12740, CP984_14325, CP984_40150.
Chitosan <=> D-Glucosaminide. Chitosan + H2O <=> D-Glucosaminide + Chitosan (R02833, EC 3.2.1.132). Catalysed by chitosanase: CP984_07750.
Chitin <=> Chitobiose. Chitin + H2O <=> Chitobiose + Chitin (R02334, EC 3.2.1.14). Catalysed by chitinase: CP984_01205, CP984_02270, CP984_12465, CP984_12740, CP984_14325, CP984_40150.
Chitobiose <=> N-Acetyl-D-glucosamine. Chitobiose + H2O <=> 2 N-Acetyl-D-glucosamine (R00022, EC 3.2.1.52). Catalysed by beta-N-acetylhexosaminidase: CP984_05100, CP984_13220, CP984_26305; hexosaminidase: CP984_14975, CP984_25430, CP984_26165.
Uroporphyrinogen I <=> Coproporphyrinogen I. Uroporphyrinogen I <=> Coproporphyrinogen I + 4 CO2 (R04972, EC 4.1.1.37). Catalysed by uroporphyrinogen decarboxylase: hemE.
Protoporphyrin <=> Magnesium protoporphyrin. ATP + Protoporphyrin + Magnesium cation + H2O <=> ADP + Orthophosphate + Magnesium protoporphyrin + 2 H+ (R03877, EC 6.6.1.1). Catalysed by magnesium chelatase subunit D: CP984_31695.
Heme <=> Heme O. Heme + H2O + trans,trans-Farnesyl diphosphate <=> Heme O + Diphosphate (R07411, EC 2.5.1.141). Catalysed by heme o synthase: CP984_31360.
Heme O <=> Heme A. Heme O + H2O + 2 Acceptor <=> Heme A + 2 Reduced acceptor (R07412, EC 1.17.99.9). Catalysed by heme a synthase: CP984_31375.
Heme <=> Biliverdin. Heme + 6 Reduced ferredoxin + 3 Oxygen + 6 H+ <=> Biliverdin + Fe2+ + CO + 6 Oxidized ferredoxin + 3 H2O (R11579, EC 1.14.15.20). Catalysed by heme oxygenase (biliverdin-producing, ferredoxin): CP984_29475.
Hydroxyproline <=> L-1-Pyrroline-3-hydroxy-5-carboxylate. Hydroxyproline + NAD+ <=> L-1-Pyrroline-3-hydroxy-5-carboxylate + NADH + H+ (R03291, EC 1.5.1.2). Catalysed by pyrroline-5-carboxylate reductase: proC, CP984_17530.
Hydroxyproline <=> L-1-Pyrroline-3-hydroxy-5-carboxylate. Hydroxyproline + NADP+ <=> L-1-Pyrroline-3-hydroxy-5-carboxylate + NADPH + H+ (R03293, EC 1.5.1.2). Catalysed by pyrroline-5-carboxylate reductase: proC, CP984_17530.
L-Proline <=> D-Proline (R01255, EC 5.1.1.4). Catalysed by proline racemase: CP984_24695.
alpha-D-Ribose 1-phosphate <=> D-Ribose 5-phosphate (R01057, EC 5.4.2.7). Catalysed by phosphopentomutase: CP984_11085.
UMP <=> UTP. UTP + H2O <=> UMP + Diphosphate (R00662, EC 3.6.1.-). Catalysed by nucleoside triphosphate pyrophosphatase: CP984_14605.
UMP <=> Uridine. UMP + H2O <=> Uridine + Orthophosphate (R00963, EC 3.1.3.5). Catalysed by 5'-nucleotidase: CP984_16420, CP984_33795; 5'-nucleotidase: CP984_25865.
UMP <=> Uracil. UMP + Diphosphate <=> Uracil + 5-Phospho-alpha-D-ribose 1-diphosphate (R00966, EC 2.4.2.9). Catalysed by uracil phosphoribosyltransferase: CP984_18360; pyrimidine operon attenuation protein / uracil phosphoribosyltransferase: pyrR (CP984_34240).
UMP <=> Uridine. UTP + Uridine <=> UDP + UMP (R00967). Catalysed by uridine kinase: CP984_14735.
UMP <=> Uridine. GTP + Uridine <=> GDP + UMP (R00968, EC 2.7.1.48). Catalysed by uridine kinase: CP984_14735.
UMP <=> Uridine. ITP + Uridine <=> IDP + UMP (R00970). Catalysed by uridine kinase: CP984_14735.
UMP <=> Uridine. dGTP + Uridine <=> dGDP + UMP (R01880). Catalysed by uridine kinase: CP984_14735.
UMP <=> Uridine. dTTP + Uridine <=> dTDP + UMP (R02097). Catalysed by uridine kinase: CP984_14735.
UMP <=> Uridine. dCTP + Uridine <=> dCDP + UMP (R02327). Catalysed by uridine kinase: CP984_14735.
UMP <=> Uridine. dUTP + Uridine <=> dUDP + UMP (R02332). Catalysed by uridine kinase: CP984_14735.
Riboflavin <=> FMN. FMN + H2O <=> Riboflavin + Orthophosphate (R00548, EC 3.1.3.2). Catalysed by tartrate-resistant acid phosphatase type 5: CP984_05350.
Thiamin diphosphate <=> Thiamin monophosphate. Thiamin diphosphate + H2O <=> Thiamin monophosphate + Orthophosphate (R00615, EC 3.6.1.-). Catalysed by ribosome biogenesis GTPase / thiamine phosphate phosphatase: rsgA.
Thiamin diphosphate <=> Thiamin triphosphate. Thiamin diphosphate + ADP <=> Thiamin triphosphate + AMP (R11319, EC 2.7.4.3). Catalysed by adenylate kinase: CP984_22345.
1-Phosphatidyl-D-myo-inositol <=> Inositol 1-phosphate. 1-Phosphatidyl-D-myo-inositol + H2O <=> Inositol 1-phosphate + 1,2-Diacyl-sn-glycerol (R03332, EC 3.1.4.3, 4.6.1.13). Catalysed by phospholipase C: CP984_06460, CP984_11610, CP984_38585; 1-phosphatidylinositol phosphodiesterase: CP984_04985.
Inositol 1-phosphate <=> myo-Inositol. Inositol 1-phosphate + H2O <=> myo-Inositol + Orthophosphate (R01185, EC 3.1.3.25). Catalysed by myo-inositol-1(or 4)-monophosphatase: CP984_07505, CP984_09845, CP984_33585, CP984_40245.
myo-Inositol <=> 2,4,6/3,5-Pentahydroxycyclohexanone. myo-Inositol + NAD+ <=> 2,4,6/3,5-Pentahydroxycyclohexanone + NADH + H+ (R01183, EC 1.1.1.18). Catalysed by myo-inositol 2-dehydrogenase / D-chiro-inositol 1-dehydrogenase: CP984_26370, CP984_26395.
2,4,6/3,5-Pentahydroxycyclohexanone <=> 3D-3,5/4-Trihydroxycyclohexane-1,2-dione. 2,4,6/3,5-Pentahydroxycyclohexanone <=> 3D-3,5/4-Trihydroxycyclohexane-1,2-dione + H2O (R02782, EC 4.2.1.44). Catalysed by inosose dehydratase: CP984_26400.
3D-3,5/4-Trihydroxycyclohexane-1,2-dione <=> 5-Deoxy-D-glucuronate. 3D-3,5/4-Trihydroxycyclohexane-1,2-dione + H2O <=> 5-Deoxy-D-glucuronate (R08603, EC 3.7.1.22). Catalysed by 3D-(3,5/4)-trihydroxycyclohexane-1,2-dione acylhydrolase (decyclizing): iolD (CP984_26420).
5-Deoxy-D-glucuronate <=> 2-Deoxy-5-keto-D-gluconic acid (R08503, EC 5.3.1.30). Catalysed by 5-deoxy-glucuronate isomerase: iolB (CP984_26415).
Menaquinone <=> Menaquinol. Menaquinone + H+ + NADH <=> Menaquinol + NAD+ (R02964, EC 1.6.5.2). Catalysed by NAD(P)H dehydrogenase (quinone): CP984_18650; NAD(P)H dehydrogenase (quinone): CP984_01390, CP984_11170, CP984_17340; NAD(P)H dehydrogenase (quinone): CP984_35565.
4-Hydroxybenzoate <=> 4-Hydroxybenzaldehyde. 4-Hydroxybenzaldehyde + NAD+ + H2O <=> 4-Hydroxybenzoate + NADH + H+ (R01293, EC 1.2.1.28). Catalysed by benzaldehyde dehydrogenase (NAD): CP984_08655.
